Peptide metabolism in Streptococcus mutans TCI 239
Subsystem of AGORA2 Streptococcus mutans TCI 239, a genome-scale metabolic model of Streptococcus mutans TCI 239, version 2.01. It holds 18 reactions and 3 genes.

reaction | equation | compartment | EC | gene rule | PMID
Hydrolysis of L-alanyl-L-aspartate | L-alanyl-L-aspartate + H2O <-> L-alanine + L-aspartate | cytosol | 3.4.11.23 | (KAK_RS0106935 or I6L88_RS01955) or KAK_RS0108220 | -
Hydrolysis of L-alanyl-L-glutamine | L-alanyl-L-glutamine + H2O <-> L-alanine + L-glutamine | cytosol | 3.4.11.23 | (I6L88_RS01955 or KAK_RS0106935) or KAK_RS0108220 | -
Hydrolysis of L-alanyl-L-glutamate | L-alanyl-L-glutamate + H2O <-> L-alanine + L-glutamate | cytosol | 3.4.11.23 | (I6L88_RS01955 or KAK_RS0106935) or KAK_RS0108220 | -
Hydrolysis of L-alanylglycine | L-alanylglycine + H2O <-> L-alanine + Glycine | cytosol | 3.4.11.23 | (I6L88_RS01955 or KAK_RS0106935) or KAK_RS0108220 | -
Hydrolysis of L-alanyl-L-histidine | L-alanyl-L-histidine + H2O <-> L-alanine + L-histidine | cytosol | 3.4.11.23 | (I6L88_RS01955 or KAK_RS0106935) or KAK_RS0108220 | -
Hydrolysis of L-alanyl-L-leucine | L-alanyl-L-leucine + H2O <-> L-alanine + L-leucine | cytosol | 3.4.11.23 | (KAK_RS0106935 or I6L88_RS01955) or KAK_RS0108220 | -
Hydrolysis of L-alanyl-L-threonine | L-alanyl-L-threonine + H2O <-> L-alanine + L-threonine | cytosol | 3.4.11.23 | (KAK_RS0106935 or I6L88_RS01955) or KAK_RS0108220 | -
Hydrolysis of L-methionyl-L-alanine | H2O + L-methionyl-L-alanine <-> L-alanine + L-methionine | cytosol | 3.4.11.23 | (KAK_RS0106935 or I6L88_RS01955) or KAK_RS0108220 | -
Hydrolysis of Glycyl-L-methionine | Glycyl-L-methionine + H2O <-> Glycine + L-methionine | cytosol | 3.4.11.23 | (KAK_RS0106935 or I6L88_RS01955) or KAK_RS0108220 | -
Hydrolysis of Glycyl-L-asparagine | Glycyl-L-asparagine + H2O <-> L-asparagine + Glycine | cytosol | 3.4.11.23 | (KAK_RS0106935 or I6L88_RS01955) or KAK_RS0108220 | -
Hydrolysis of Glycyl-L-aspartate | Glycyl-L-aspartate + H2O <-> L-aspartate + Glycine | cytosol | 3.4.11.23 | (KAK_RS0106935 or I6L88_RS01955) or KAK_RS0108220 | -
Hydrolysis of Glycyl-L-glutamine | Glycyl-L-glutamine + H2O <-> L-glutamine + Glycine | cytosol | 3.4.11.23 | (KAK_RS0106935 or I6L88_RS01955) or KAK_RS0108220 | -
Hydrolysis of Glycyl-L-glutamate | Glycyl-L-glutamate + H2O <-> L-glutamate + Glycine | cytosol | 3.4.11.23 | (KAK_RS0106935 or I6L88_RS01955) or KAK_RS0108220 | -
Hydrolysis of Glycylleucine | Glycylleucine + H2O <-> Glycine + L-leucine | cytosol | 3.4.11.2 | (KAK_RS0106935 or I6L88_RS01955) or KAK_RS0108220 | -
Hydrolysis of Glycylphenylalanine | Glycylphenylalanine + H2O <-> Glycine + L-phenylalanine | cytosol | 3.4.11.2 | (KAK_RS0106935 or I6L88_RS01955) or KAK_RS0108220 | -
Hydrolysis of Prolylglycine | Glycylproline + H2O <-> Glycine + L-proline | cytosol | 3.4.13.18 | (I6L88_RS01955 or KAK_RS0106935) or KAK_RS0108220 | -
Hydrolysis of Glycyl-L-tyrosine | Glycyl-L-tyrosine + H2O <-> Glycine + L-tyrosine | cytosol | 3.4.11.23 | (I6L88_RS01955 or KAK_RS0106935) or KAK_RS0108220 | -
Gly-Cys aminopeptidase | Gly-Cys + H2O -> L-cysteine + Glycine | cytosol | - | (I6L88_RS01955 or KAK_RS0106935) or KAK_RS0108220 | -

Genes: KAK_RS0106935, I6L88_RS01955, KAK_RS0108220